A KEGG organism pathway
Organism: Pseudomonas putida W619 (Prokaryotes > Bacteria > other Gammaproteobacteria > Pseudomonas)
Derived from the reference map by orthology, which does not show that the pathway is active here.

Reactions:
* OPC8-CoA => trans-2-Enoyl-OPC8-CoA. OPC8-CoA + FAD <=> trans-2-Enoyl-OPC8-CoA + FADH2 (R07888, EC 1.3.3.6). Catalysed by acyl-CoA oxidase: PputW619_4651.
* 3-Oxo-OPC8-CoA => OPC6-CoA. OPC6-CoA + Acetyl-CoA <=> CoA + 3-Oxo-OPC8-CoA (R07891, EC 2.3.1.16). Catalysed by acetyl-CoA acyltransferase: PputW619_1653, PputW619_3344.
* OPC6-CoA => trans-2-Enoyl-OPC6-CoA. OPC6-CoA + FAD <=> trans-2-Enoyl-OPC6-CoA + FADH2 (R07892, EC 1.3.3.6). Catalysed by acyl-CoA oxidase: PputW619_4651.
* 3-Oxo-OPC6-CoA => OPC4-CoA. OPC4-CoA + Acetyl-CoA <=> CoA + 3-Oxo-OPC6-CoA (R07895, EC 2.3.1.16). Catalysed by acetyl-CoA acyltransferase: PputW619_1653, PputW619_3344.
* OPC4-CoA => trans-2-Enoyl-OPC4-CoA. OPC4-CoA + FAD <=> trans-2-Enoyl-OPC4-CoA + FADH2 (R07896, EC 1.3.3.6). Catalysed by acyl-CoA oxidase: PputW619_4651.
* 3-Oxo-OPC4-CoA => (+)-7-Isojasmonic acid CoA. (+)-7-Isojasmonic acid CoA + Acetyl-CoA <=> CoA + 3-Oxo-OPC4-CoA (R07899, EC 2.3.1.16). Catalysed by acetyl-CoA acyltransferase: PputW619_1653, PputW619_3344.

Name of this pathway: alpha-Linolenic acid metabolism - Pseudomonas putida W619
KEGG pathway ppw00592
Class: Metabolism > Lipid metabolism
